One subsystem of 1352.8996 (emmamglass/PATHGENN), a genome-scale metabolic model of Enterococcus faecium: 16 reactions and 37 genes.
The model file names no subsystems; reactions are grouped by the subsystem or pathway that their identifiers have in BiGG, VMH, KEGG or MetaCyc, so a group may be only a fragment of its pathway.
Identifiers like efc:EFAU004_01829 are KEGG genes, often of other species, which seem to stand in for this genome's matching genes.

1. R06088, EC 3.2.1.20, 3.2.1.26, 3.2.1.48
   Sucrose + H2O <=> ALPHA-D-GLUCOSE + FRUCTOSE  (cytosol)
   Genes: efc:EFAU004_01829 or efau:EFAU085_01431 or efc:EFAU004_01838

2. Maltose-6'-phosphate 6-phosphoglucohydrolase, EC 3.2.1.122
   H2O + maltose-6-phosphate <=> ALPHA-D-GLUCOSE + 6-O-phosphonato-alpha-D-glucopyranose  (cytosol)
   Genes: elp:P12B_c3817 or efc:EFAU004_01280

3. Alpha,Alpha-Trehalose-6-Phosphate Phosphoglucohydrolase, EC 3.2.1.122
   H2O + Trehalose 6-phosphate <=> ALPHA-D-GLUCOSE + 6-O-phosphonato-alpha-D-glucopyranose  (cytosol)
   Genes: elp:P12B_c3817 or efc:EFAU004_01280 or efc:EFAU004_00447

4. maltose glucohydrolase, EC 3.2.1.20
   H2O + Maltose <=> 2 ALPHA-D-GLUCOSE  (cytosol)
   Genes: efau:EFAU085_01431

5. Maltose:phosphate 1-beta-D-glucosyltransferase, EC 2.4.1.8
   beta-D-Glucose 1-phosphate + ALPHA-D-GLUCOSE => Phosphate + Maltose  (cytosol)
   Genes: efc:EFAU004_00408

6. Protein-N(pai)-phosphohistidine:sugar N(pai)-phosphotransferase, EC 2.7.1.69
   Maltose + Protein N-pros-phosphohistidine <=> maltose-6-phosphate + Protein histidine  (cytosol)
   Genes: efc:EFAU004_01279 or efc:EFAU004_00409 or efc:EFAU004_01836

7. rxn11965, EC 2.7.1.69
   TRHL + Protein N-pros-phosphohistidine <=> Trehalose 6-phosphate + Protein histidine  (cytosol)
   Genes: efc:EFAU004_01279 or efc:EFAU004_00179 or efc:EFAU004_01836

8. R06212, EC 2.7.1.69
   Sucrose + Protein N-pros-phosphohistidine <=> 6-Phosphosucrose + Protein histidine  (cytosol)
   Genes: efc:EFAU004_00634 or lhw:BSQ49_00775 or efau:EFAU085_01864 or ceu:A7L45_02215 or bson:S101395_00369 or rum:CK1_30570 or cpat:CLPA_c29830

9. Beta-Fructofuranosidase, EC 3.2.1.26
   6-Phosphosucrose + H2O <=> D-glucose-6-phosphate + D-Fructose  (cytosol)
   Genes: efc:EFAU004_01829 or efc:EFAU004_01838

10. Sucrose:Phosphate Alpha-D-Glucosyltransferase, EC 2.4.1.7
   Phosphate + Sucrose <=> Glucose-1-phosphate + D-Fructose  (cytosol)
   Genes: dori:FH5T_18340 or esg:EsVE80_17280

11. 1,4-alpha-D-Glucan:orthophosphate alpha-D-glucosyltransferase, EC 2.4.1.1
   Amylose + Glucose-1-phosphate <=> Starch + Phosphate  (cytosol)
   Genes: let:O77CONTIG1_04657

12. Isomaltose 6-alpha-D-glucanohydrolase, EC 3.2.1.10
   Brachiose + H2O <=> beta-D-Glucose + ALPHA-D-GLUCOSE  (cytosol)
   Genes: cbe:Cbei_0735 or lmoa:LMOATCC19117_0265

13. Cellobiose Glucohydrolase, EC 3.2.1.21
   CELB + H2O <=> 2 beta-D-Glucose  (cytosol)
   Genes: noa:BKM31_32915 or now:GBF35_11770

14. Hexokinase, EC 2.7.1.1, 2.7.1.4
   ATP + FRUCTOSE <=> ADP + H+ + 6-O-phosphonato-beta-D-fructofuranose  (cytosol)
   Genes: efc:EFAU004_02555 or efu:HMPREF0351_10292 or efc:EFAU004_01835 or efc:EFAU004_00683

15. beta-D-Glucose 1-phosphate 1,6-phosphomutase, EC 5.4.2.6
   beta-D-Glucose 1-phosphate <=> beta-D-Glucose 6-phosphate  (cytosol)
   Genes: efc:EFAU004_00618 or csh:Closa_0870 or cbut:ATN24_19360 or emu:EMQU_1651 or efc:EFAU004_00407 or efc:EFAU004_02820 or efc:EFAU004_01493 or sig:N596_08195

16. D-Glucoside glucohydrolase, EC 3.2.1.21
   D-Glucoside + H2O <=> ROH + D-Glucose  (cytosol)
   Genes: noa:BKM31_32915 or now:GBF35_11770

Subsystem: Starch and sucrose metabolism